One subsystem of Path2Models BMID000000140813, a genome-scale metabolic model of Thermotoga thermarum DSM 5069: 13 reactions and 16 genes.
The model assigns no subsystems; reactions are grouped by the KEGG pathway of their KEGG reaction, so a group may be only a fragment of its pathway. Arrows are two-way because the pipeline did not curate directions.

reaction | equation | compartment | EC | gene rule | PMID
sn-Glycero-3-phosphoethanolamine glycerophosphohydrolase | H2O + sn-glycero-3-phosphoethanolamine zwitterion <=> H(+) + ethanolamine + sn-glycerol 3-phosphate(2-) | intracellular | 3.1.4.2, 3.1.4.46 | Theth_0369 | -
acyl-CoA:sn-glycerol-3-phosphate 1-O-acyltransferase | CoA + 1-acyl-sn-glycerol 3-phosphate <=> acyl-CoA + sn-glycerol 3-phosphate(2-) | intracellular | 2.3.1.15 | Theth_0032 or Theth_0323 or MetaCyc_GHXV_327_MONOMER | -
acyl-CoA:1-acyl-sn-glycerol-3-phosphate 2-O-acyltransferase | a 1,2-diacylglycerol-3-phosphate + CoA <=> 1-acyl-sn-glycerol 3-phosphate + acyl-CoA | intracellular | 2.3.1.51 | Theth_1748 or MetaCyc_GHXV_1782_MONOMER | -
sn-Glycerol-3-phosphate:NAD+ 2-oxidoreductase | H(+) + NADH(2-) + glycerone phosphate <=> sn-glycerol 3-phosphate(2-) + NAD(+) | intracellular | 1.1.1.261, 1.1.1.8, 1.1.1.94 | Theth_0002 | -
sn-Glycerol-3-phosphate:NADP+ 2-oxidoreductase | H(+) + NADPH + glycerone phosphate <=> NADP(+) + sn-glycerol 3-phosphate(2-) | intracellular | 1.1.1.261, 1.1.1.94 | Theth_0002 or MetaCyc_GHXV_2_MONOMER | -
sn-Glycerol-3-phosphate:(acceptor) 2-oxidoreductase | H(+) + sn-glycerol 3-phosphate(2-) + FAD <=> H(+) + FADH2 + glycerone phosphate | intracellular | 1.1.5.3, 1.1.99.5 | Theth_0989 or Theth_1365 | -
sn-Glycero-3-phosphocholine glycerophosphohydrolase | H2O + L-alpha-glycerophosphocholine <=> H(+) + sn-glycerol 3-phosphate(2-) + choline | intracellular | 3.1.4.2, 3.1.4.46 | Theth_0369 | -
CDP-diacylglycerol:sn-glycerol-3-phosphate 3-phosphatidyltransferase | H(+) + CMP + 3-(3-sn-phosphatidyl)-sn-glycerol 1-phosphate <=> a CDP-diacylglycerol + sn-glycerol 3-phosphate(2-) | intracellular | 2.7.8.5 | Theth_2006 or MetaCyc_GHXV_2054_MONOMER | -
CTP:phosphatidate cytidyltransferase | H(+) + diphosphate(3-) + a CDP-diacylglycerol <=> H(+) + a 1,2-diacylglycerol-3-phosphate + CTP(3-) | intracellular | 2.7.7.41 | Theth_1785 or MetaCyc_GHXV_1819_MONOMER | -
ATP:1,2-diacylglycerol 3-phosphotransferase | H(+) + a 1,2-diacylglycerol-3-phosphate + ADP <=> ATP + 1,2-diacyl-sn-glycerol | intracellular | 2.7.1.107 | Theth_0927 or MetaCyc_GHXV_950_MONOMER | -
1,2-diacyl-sn-glycerol 3-phosphate phosphohydrolase | 1,2-diacyl-sn-glycerol + phosphate <=> a 1,2-diacylglycerol-3-phosphate + H2O | intracellular | 3.1.3.4, 3.1.3.81 | Theth_0927 | -
CTP:1,2-diacyl-sn-glycerol 3-phosphotransferase | H(+) + a 1,2-diacylglycerol-3-phosphate + CDP <=> 1,2-diacyl-sn-glycerol + CTP(3-) | intracellular | 2.7.1.174 | Theth_0927 | -
Phosphatidylglycerophosphate phosphohydrolase | H2O + 3-(3-sn-phosphatidyl)-sn-glycerol 1-phosphate <=> sn-glycerol 3-phosphate(2-) + phosphate | intracellular | 3.1.3.27 | - | -

Subsystem: Glycerophospholipid metabolism